One subsystem of AGORA2 Arcobacter butzleri JV22, a genome-scale metabolic model of Arcobacter butzleri JV22, version 2.01: 30 reactions and 11 genes.

- D-Arabinose 5-phosphate + H2O + Phosphoenolpyruvate ⇌ 3-Deoxy-D-manno-octulosonate 8-phosphate + phosphate in the cytosol. 3-deoxy-D-manno-octulosonic-acid 8-phosphate synthease, reversible (EC 2.5.1.55), encoded by HMPREF9401_RS10725.
- H2O + 3-Deoxy-D-manno-octulosonate 8-phosphate → 3-Deoxy-D-manno-2-octulosonate + phosphate in the cytosol. 3-deoxy-manno-octulosonate-8-phosphatase (EC 3.1.3.45), encoded by HMPREF9401_RS00790.
- CTP + 3-Deoxy-D-manno-2-octulosonate → CMP-3-deoxy-D-manno-octulosonate + Diphosphate in the cytosol. 3-deoxy-manno-octulosonate cytidylyltransferase (EC 2.7.7.38), encoded by HMPREF9401_RS02475.
- CMP-3-deoxy-D-manno-octulosonate + KDO-lipid IV(A) ⇌ CMP + H+ + KDO(2)-lipid IV(A) in the cytosol. 3-deoxy-D-manno-octulosonic acid transferase (EC 2.4.99.13), no gene assigned.
- Dodecanoyl-ACP (n-C12:0ACP) + KDO(2)-lipid IV(A) → acyl carrier protein + KDO(2)-lipid IV(A) with laurate in the cytosol. Endotoxin Synthesis (lauroyl transferase) (EC 2.3.1.-), no gene assigned.
- KDO(2)-lipid IV(A) with laurate + Myristoyl-ACP (n-C14:0ACP) → acyl carrier protein + KDO(2)-lipid (A) in the cytosol. Endotoxin Synthesis (myristoyl transferase) (EC 2.3.1.-), no gene assigned.
- ADP-L-glycero-D-manno-heptose + KDO(2)-lipid (A) → ADP + H+ + heptosyl-kdo2-lipidA in the cytosol. heptosyltransferase I (LPS core synthesis) (EC 2.4.1.-), encoded by HMPREF9401_RS10620.
- ADP-L-glycero-D-manno-heptose + heptosyl-kdo2-lipidA → ADP + H+ + heptosyl-heptosyl-kdo2-lipidA in the cytosol. heptosyltransferase II (LPS core synthesis) (EC 2.4.1.-), encoded by HMPREF9401_RS10500 or HMPREF9401_RS10510.
- ATP + heptosyl-heptosyl-kdo2-lipidA → ADP + H+ + phospho-heptosyl-heptosyl-kdo2-lipidA in the cytosol. LPS heptose kinase I (LPS core synthesis) (EC 2.7.1.166), no gene assigned.
- ADP-L-glycero-D-manno-heptose + phospho-heptosyl-heptosyl-kdo2-lipidA → ADP + H+ + heptosyl-phospho-heptosyl-heptosyl-kdo2-lipidA in the cytosol. heptosyltransferase III (LPS core synthesis) (EC 2.4.1.-), no gene assigned.
- ATP + heptosyl-phospho-heptosyl-heptosyl-kdo2-lipidA → ADP + H+ + phospho-heptosyl-phospho-heptosyl-heptosyl-kdo2-lipidA in the cytosol. LPS heptose kinase II (LPS core synthesis) (EC 2.7.1.167), no gene assigned.
- CMP-3-deoxy-D-manno-octulosonate + phospho-heptosyl-phospho-heptosyl-heptosyl-kdo2-lipidA → CMP + H+ + kdo-phospho-heptosyl-phospho-heptosyl-heptosyl-kdo2-lipidA in the cytosol. 3-deoxy-D-manno-octulosonic acid transferase III (LPS core biosynthesis) (EC 2.4.99.12), no gene assigned.
- dTDP-L-rhamnose + kdo-phospho-heptosyl-phospho-heptosyl-heptosyl-kdo2-lipidA → dTDP + H+ + inner core oligosaccharide lipid A (E coli) in the cytosol. rhamnosyltransferase I (LPS core biosynthesis) (EC 2.4.1.-), no gene assigned.
- inner core oligosaccharide lipid A (E coli) + UDPglucose → glucosyl-inner core oligosaccharide lipid A + H+ + UDP in the cytosol. glucosyltransferase I (LPS core synthesis) (EC 2.4.1.-), no gene assigned.
- glucosyl-inner core oligosaccharide lipid A + UDPglucose → galactosyl-glucosyl-inner core oligosaccharide lipid A + H+ + UDP in the cytosol. galactosyltransferase I (LPS core synthesis) (EC 2.4.1.-), no gene assigned.
- galactosyl-glucosyl-inner core oligosaccharide lipid A + UDPglucose → glucosyl-galactosyl-glucosyl-inner core oligosaccharide lipid A + H+ + UDP in the cytosol. glucosyltransferase II (LPS core synthesis) (EC 2.4.1.-), no gene assigned.
- glucosyl-galactosyl-glucosyl-inner core oligosaccharide lipid A + UDPglucose → glucosyl-glucosyl-galactosyl-glucosyl-inner core oligosaccharide lipid A + H+ + UDP in the cytosol. glucosyltransferase III (LPS core synthesis) (EC 2.4.1.-), no gene assigned.
- ADP-L-glycero-D-manno-heptose + glucosyl-glucosyl-galactosyl-glucosyl-inner core oligosaccharide lipid A → ADP + core oligosaccharide lipid A + H+ in the cytosol. heptosyltransferase IV (LPS core synthesis) (EC 2.4.1.56), no gene assigned.
- CMP-3-deoxy-D-manno-octulosonate + 2,3,23-Tetrakis(beta-hydroxymyristoyl)-D-glucosaminyl-1,6-beta-D-glucosamine 1,4-bisphosphate → CMP + H+ + KDO-lipid IV(A) in the cytosol. 3-deoxy-D-manno-octulosonic acid transferase (EC 2.4.99.12), no gene assigned.
- Sedoheptulose 7-phosphate ⇌ D-Glycero-D-manno-heptose 7-phosphate in the cytosol. sedoheptulose 7-phosphate isomerase (reversible) (EC 5.3.1.-), no gene assigned.
- ATP + D-Glycero-D-manno-heptose 7-phosphate → ADP + D-Glycero-D-manno-heptose 1,7-bisphosphate + H+ in the cytosol. D-glycero-D-manno-heptose 7-phosphate kinase (EC 2.7.1.167, 2.7.7.70), no gene assigned.
- D-Glycero-D-manno-heptose 1,7-bisphosphate + H2O → D-Glycero-D-manno-heptose 1-phosphate + phosphate in the cytosol. D-glycero-D-manno-heptose 1,7-bisphosphate phosphatase (EC 3.1.3.82, 3.1.3.83), encoded by HMPREF9401_RS10475.
- ATP + D-Glycero-D-manno-heptose 1-phosphate + H+ → ADP-D-glycero-D-manno-heptose + Diphosphate in the cytosol. D-glycero-D-manno-hepose 1-phosphate adenyltransferase (EC 2.7.1.167, 2.7.7.70), no gene assigned.
- ADP-D-glycero-D-manno-heptose → ADP-L-glycero-D-manno-heptose in the cytosol. ADP-D-glycero-D-manno-heptose epimerase (EC 5.1.3.20), encoded by HMPREF9401_RS10480.
- dTDP-4-dehydro-6-deoxy-L-mannose(2-) + H+ + NADPH ⇌ dTDP-L-rhamnose + NADP+ in the cytosol. dTDP-4-dehydrorhamnose reductase, reversible (EC 1.1.1.133), no gene assigned.
- H2O + UDP-3-O-(3-hydroxytetradecanoyl)-N-acetylglucosamine → Acetate + UDP-3-O-(3-hydroxytetradecanoyl)-D-glucosamine in the cytosol. UDP-3-O-acetylglucosamine deacetylase (EC 3.5.1.108), encoded by HMPREF9401_RS09320.
- (R)-3-Hydroxytetradecanoyl-[acyl-carrier protein] + UDP-3-O-(3-hydroxytetradecanoyl)-D-glucosamine → acyl carrier protein + H+ + UDP-2,3-bis(3-hydroxytetradecanoyl)glucosamine in the cytosol. UDP-3-O-(3-hydroxymyristoyl)glucosamine acyltransferase (EC 2.3.1.191), encoded by HMPREF9401_RS01645.
- 2,3-Bis(3-hydroxytetradecanoyl)-beta-D-glucosaminyl 1-phosphate + UDP-2,3-bis(3-hydroxytetradecanoyl)glucosamine → H+ + Lipid A Disaccharide + UDP in the cytosol. Lipid A disaccaride synthase (EC 2.4.1.182), encoded by HMPREF9401_RS10160.
- ATP + Lipid A Disaccharide → ADP + H+ + 2,3,23-Tetrakis(beta-hydroxymyristoyl)-D-glucosaminyl-1,6-beta-D-glucosamine 1,4-bisphosphate in the cytosol. Tetraacyldisaccharide 4kinase (EC 2.7.1.130), no gene assigned.
- H2O + UDP-2,3-bis(3-hydroxytetradecanoyl)glucosamine → 2 H+ + 2,3-Bis(3-hydroxytetradecanoyl)-beta-D-glucosaminyl 1-phosphate + UMP in the cytosol. UDP-sugar hydrolase (EC 3.6.1.45), no gene assigned.

Genes: HMPREF9401_RS10480, HMPREF9401_RS10475, HMPREF9401_RS10620, HMPREF9401_RS10500, HMPREF9401_RS10510, HMPREF9401_RS02475, HMPREF9401_RS00790, HMPREF9401_RS10725, HMPREF9401_RS10160, HMPREF9401_RS01645, HMPREF9401_RS09320

Subsystem: Lipopolysaccharide biosynthesis